Degradation of flavonoids - Bradyrhizobium sp. ORS 285
KEGG pathway bro00946
Organism: Bradyrhizobium sp. ORS 285 (Prokaryotes > Bacteria > Alphaproteobacteria > Bradyrhizobium)
The steps and any description are KEGG's general ones. This genome's genes are matched to them by orthology.
Class: Metabolism > Biosynthesis of other secondary metabolites

## Reactions
Naringenin <=> 5,7,8-Trihydroxy-2-(4-hydroxyphenyl)-2,3-dihydro-4H-chromen-4-one (R13074). Catalysed by naringenin degradation protein FdeD: BRAD285_3676; naringenin degradation protein FdeE: BRAD285_3675.
5,7,8-Trihydroxy-2-(4-hydroxyphenyl)-2,3-dihydro-4H-chromen-4-one <=> (2E,4E)-2,4-Dihydroxy-4-[6-(4-hydroxyphenyl)-2,4-dioxodihydro-2H-pyran-3(4H)-ylidene]but-2-enoate (R13075). Catalysed by naringenin degradation protein FdeC: BRAD285_3677; naringenin degradation protein FdeH: BRAD285_3673.
(2E,4E)-2,4-Dihydroxy-4-[6-(4-hydroxyphenyl)-2,4-dioxodihydro-2H-pyran-3(4H)-ylidene]but-2-enoate => Oxaloacetate + 5-(4-Hydroxyphenyl)-3-oxovalero-delta-lactone. (2E,4E)-2,4-Dihydroxy-4-[6-(4-hydroxyphenyl)-2,4-dioxodihydro-2H-pyran-3(4H)-ylidene]but-2-enoate + H2O <=> 5-(4-Hydroxyphenyl)-3-oxovalero-delta-lactone + Oxaloacetate (R13076). Catalysed by naringenin degradation protein FdeJ: BRAD285_3671.
5-(4-Hydroxyphenyl)-3-oxovalero-delta-lactone => 5-Hydroxy-5-(4-hydroxyphenyl)-3-oxopentanoate. 5-(4-Hydroxyphenyl)-3-oxovalero-delta-lactone + H2O <=> 5-Hydroxy-5-(4-hydroxyphenyl)-3-oxopentanoate (R13077). Catalysed by naringenin degradation protein FdeB: conserved hypothetical protein (BRAD285_3678).
5-Hydroxy-5-(4-hydroxyphenyl)-3-oxopentanoate => 4-Hydroxy-4-(4-hydroxyphenyl)-butan-2-one. 5-Hydroxy-5-(4-hydroxyphenyl)-3-oxopentanoate <=> 4-Hydroxy-4-(4-hydroxyphenyl)-butan-2-one + CO2 (R13078). Catalysed by naringenin degradation protein FdeI: BRAD285_3672.
4-Hydroxy-4-(4-hydroxyphenyl)-butan-2-one => 4-Hydroxycinnamoylmethane. 4-Hydroxy-4-(4-hydroxyphenyl)-butan-2-one <=> 4-Hydroxycinnamoylmethane + H2O (R13079). Catalysed by naringenin degradation protein FdeI: BRAD285_3672.
Daidzin => Daidzein. Daidzin + H2O <=> Daidzein + beta-D-Glucose (R13051, EC 3.2.1.21). Catalysed by beta-glucosidase: bglA (BRAD285_5825), BRAD285_3529.
Genistin => Genistein. Genistin + H2O <=> Genistein + beta-D-Glucose (R13052, EC 3.2.1.21). Catalysed by beta-glucosidase: bglA, BRAD285_3529.
Isoquercitrin => Quercetin. Isoquercitrin + H2O <=> Quercetin + beta-D-Glucose (R13065, EC 3.2.1.21). Catalysed by beta-glucosidase: bglA, BRAD285_3529.
Naringenin 7-O-beta-D-glucoside => Naringenin. Naringenin 7-O-beta-D-glucoside + H2O <=> Naringenin + beta-D-Glucose (R13081, EC 3.2.1.21). Catalysed by beta-glucosidase: bglA, BRAD285_3529.
